Secondary transporters in an organism or community that the file does not name
Subsystem of draft (petemeng/metagenomics-best-practices), a genome-scale metabolic model of an organism or community that the file does not name. It holds 4 reactions and 5 genes.
The model file names no subsystems; reactions are grouped by the subsystem or pathway that their identifiers have in BiGG, VMH, KEGG or MetaCyc, so a group may be only a fragment of its pathway.

- 4-aminobenzoate-glutamate [extracellular space] + H+ [extracellular space] -> 4-aminobenzoate-glutamate [cytosol] + H+ [cytosol]. ABG4t2, encoded by SGB_006__k141_44828_5 or SGB_006__k141_48705_4.
- Calcium [cytosol] + Sodium [extracellular space] <-> Calcium [extracellular space] + Sodium [cytosol]. CAt6, encoded by SGB_006__k141_45418_14. Rhea 29255, 29256; MetaNetX MNXR96460.
- H+ [extracellular space] + D-Sorbitol [extracellular space] -> H+ [cytosol] + D-Sorbitol [cytosol]. D sorbitol transport in via proton symport, encoded by SGB_006__k141_2085_13. MetaNetX MNXR104291.
- L-Aspartate [extracellular space] + Sodium [extracellular space] -> L-Aspartate [cytosol] + Sodium [cytosol]. Major Facilitator(MFS) TCDB:2.A.18.6.3, encoded by SGB_006__k141_27057_6. MetaNetX MNXR96086.

Genes: SGB_006__k141_44828_5, SGB_006__k141_48705_4, SGB_006__k141_45418_14, SGB_006__k141_2085_13, SGB_006__k141_27057_6